A KEGG organism pathway
Organism: Candidatus Nitrosopumilus sp. SW (Prokaryotes > Archaea > Nitrososphaerota > Nitrosopumilus)
Derived from the reference map by orthology, which does not show that the pathway is active here.

Reactions
L-Tyrosine <=> 3-(4-Hydroxyphenyl)pyruvate. L-Tyrosine + 2-Oxoglutarate <=> 3-(4-Hydroxyphenyl)pyruvate + L-Glutamate (R00734, EC 2.6.1.1, 2.6.1.9). Catalysed by aspartate aminotransferase: Nisw_00415, Nisw_02135; histidinol-phosphate aminotransferase: hisC (Nisw_06125).
Prephenate => 3-(4-Hydroxyphenyl)pyruvate. Prephenate + NAD+ <=> 3-(4-Hydroxyphenyl)pyruvate + CO2 + NADH + H+ (R01728, EC 1.3.1.12). Catalysed by prephenate dehydrogenase: Nisw_02140.

The pathway described above: Novobiocin biosynthesis - Candidatus Nitrosopumilus sp. SW
KEGG pathway niw00401
Class: Metabolism > Biosynthesis of other secondary metabolites
